1121333.3 (emmamglass/ProbioticsAndWomensHealth): Chlorocyclohexane and chlorobenzene degradation
Organism: Thomasclavelia saccharogumia DSM 17460
5 reactions and 2 genes.
The model file names no subsystems; reactions are grouped by the subsystem or pathway that their identifiers have in BiGG, VMH, KEGG or MetaCyc, so a group may be only a fragment of its pathway.
The model names genes by KEGG entries, such as dpg:DESPIGER_0862. These are probably homologs, not this organism's own genes.

1. 4-carboxymethylenebut-2-en-4-olide lactonohydrolase, EC 3.1.1.45
   trans-4-Carboxymethylenebut-2-en-4-olide + H2O <=> Maleylacetate + H+  (cytosol)
   Genes: dpg:DESPIGER_0862 or llu:AKJ09_01258

2. 4-Carboxymethylenebut-2-en-4-olide lactonohydrolase, EC 3.1.1.45
   4-Carboxymethylenebut-2-en-4-olide + H2O <=> H+ + Maleylacetate  (cytosol)
   Genes: dpg:DESPIGER_0862 or llu:AKJ09_01258

3. 4-carboxymethylenebut-2-en-4-olide lactonohydrolase, EC 3.1.1.45
   2,5-Dichloro-carboxymethylenebut-2-en-4-olide + H2O => 2,5-Dichloro-4-oxohex-2-enedioate + H+  (cytosol)
   Genes: dpg:DESPIGER_0862 or llu:AKJ09_01258

4. 2,3,5-trichlorodienelactone lactonohydrolase, EC 3.1.1.45
   2,3,5-Trichlorodienelactone + H2O => 2,3,5-Trichloromaleylacetate + H+  (cytosol)
   Genes: dpg:DESPIGER_0862 or llu:AKJ09_01258

5. Protoanemonin lactonohydrolase, EC 3.1.1.45
   Protoanemonin + H2O <=> cis-Acetylacrylate + H+  (cytosol)
   Genes: dpg:DESPIGER_0862 or llu:AKJ09_01258